AGORA2 Escherichia coli O104 H4 str C227 11: Purine catabolism
Organism: Escherichia coli O104 H4 str C227 11
16 reactions and 23 genes.

1. 5aizc decarboxylase (5AIZCDC), EC 4.1.1.21
   5-amino-1-(5-phospho-D-ribosyl)imidazole-4-carboxylate + H+ -> 5-amino-1-(5-phospho-D-ribosyl)imidazole + CO2  (cytosol)
   Genes: (C22711_RS03680 and C22711_RS03675) or C22711_RS03675 or C22711_RS03680

2. 5-Hydroxyisourate amidohydrolase (5HISAH)
   5-Hydroxyisourate + H2O <-> 5-Hydroxy-2-oxo-4-ureido-2,5-dihydro-1H-imidazole-5-carboxylate + H+  (cytosol)
   Genes: C22711_RS10445 or WP_000126556.1

3. adenosine hydrolase (ADNUC), EC 3.2.2.8
   Adenosine + H2O -> Adenine + D-ribose  (cytosol)
   Genes: C22711_RS07335 or C22711_RS02365

4. Purine-Nucleoside Phosphorylase (Deoxyadenosine) (PUNP2), EC 2.4.2.1
   2-deoxyadenosine + phosphate <-> 2-Deoxy-D-ribose 1-phosphate + Adenine  (cytosol)
   Genes: C22711_RS07570 or C22711_RS00980 or (WP_000084573.1 or WP_000224877.1)

5. Purine-Nucleoside Phosphorylase (Deoxyguanosine) (PUNP4), EC 2.4.2.1, 2.4.2.4
   Deoxyguanosine + phosphate <-> 2-Deoxy-D-ribose 1-phosphate + Guanine  (cytosol)
   Genes: C22711_RS07570 or C22711_RS00980 or (WP_000084573.1 or WP_000224877.1)

6. Purine-Nucleoside Phosphorylase (Deoxyinosine) (PUNP6), EC 2.4.2.1, 2.4.2.4
   Deoxyinosine + phosphate <-> 2-Deoxy-D-ribose 1-phosphate + Hypoxanthine  (cytosol)
   Genes: C22711_RS07570 or C22711_RS00980 or (WP_000084573.1 or WP_000224877.1)

7. Purine-Nucleoside Phosphorylase (Inosine) (PUNP5), EC 2.4.2.1, 2.4.2.15
   Inosine + phosphate <-> Hypoxanthine + alpha-D-Ribose 1-phosphate  (cytosol)
   Genes: C22711_RS07570 or C22711_RS00980 or (WP_000224877.1 or WP_000084573.1)

8. Purine nucleoside:orthophosphate ribosyltransferase (PNSDOPRT)
   Nebularine + phosphate <-> Purine + alpha-D-Ribose 1-phosphate  (cytosol)
   Genes: WP_000084573.1 or WP_000224877.1

9. Purine-Nucleoside Phosphorylase (Guanosine) (PUNP3), EC 2.4.2.1, 2.4.2.15
   Guanosine + phosphate <-> Guanine + alpha-D-Ribose 1-phosphate  (cytosol)
   Genes: C22711_RS07570 or C22711_RS00980 or (WP_000224877.1 or WP_000084573.1)

10. Guanine Deaminase (GUAD), EC 3.5.4.3
   Guanine + H2O + H+ -> Ammonium + Xanthine  (cytosol)
   Genes: WP_001307382.1 or C22711_RS23220

11. Xanthine phosphoribosyltransferase, reversible (XPPTr), EC 2.4.2.22, 2.4.2.8
   Diphosphate + Xanthosine 5-phosphate <-> 5-Phospho-alpha-D-ribose 1-diphosphate + Xanthine  (cytosol)
   Genes: C22711_RS06840 or C22711_RS26205 or WP_001291990.1

12. Xanthine:NAD+ Oxidoreductase (r0502), EC 1.17.1.4
   H2O + NAD+ + Xanthine -> H+ + NADH + Urate  (cytosol)
   Genes: C22711_RS26440 or (C22711_RS23135 and C22711_RS23140 and C22711_RS23145)

13. allantoinase (ALLTN), EC 3.5.2.5
   Allantoin + H2O -> allantoate + H+  (cytosol)
   Genes: C22711_RS03625

14. 5-Nucleotidase (IMP) (NTD11), EC 3.1.3.5, 3.1.3.99
   H2O + IMP -> Inosine + phosphate  (cytosol)
   Genes: C22711_RS03465

15. ureidoglycolate dehydrogenase (URDGLYCD), EC 1.1.1.154
   NAD+ + (-)-Ureidoglycolate -> H+ + NADH + Oxalureate  (cytosol)
   Genes: (C22711_RS03650 or WP_000703879.1) or (C22711_RS03650 or WP_000703879.1)

16. (S)-urdglyc[c]:nad[c]P+ oxidoreductase (URDGLYCR), EC 1.1.1.154
   NADP+ + (-)-Ureidoglycolate <-> H+ + NADPH + Oxalureate  (cytosol)
   Genes: (WP_000703879.1 or C22711_RS03650) or (WP_000703879.1 or C22711_RS03650)

Genes: C22711_RS03680, C22711_RS03675, C22711_RS10445, WP_000126556.1, C22711_RS07335, C22711_RS02365, C22711_RS03625, WP_001307382.1, C22711_RS23220, C22711_RS03465, WP_000084573.1, WP_000224877.1, C22711_RS07570, C22711_RS00980, C22711_RS03650, WP_000703879.1, C22711_RS06840, C22711_RS26205, WP_001291990.1, C22711_RS26440, C22711_RS23135, C22711_RS23140, C22711_RS23145